AGORA2 Enterococcus faecalis TX2141: CoA synthesis
Organism: Enterococcus faecalis TX2141
12 reactions and 16 genes.

1. acyl-carrier protein synthase (ACPS1), EC 2.7.8.7
   apoprotein + Coenzyme A → acyl carrier protein + proton + adenosine 3,5-bismonophosphate(4-)  (cytosol)
   Genes: HMPREF9495_RS08580 or (WP_002409288.1 or HMPREF9495_RS12640)

2. ATP:Pantothenate 4-Phosphotransferase (r0578), EC 2.7.1.33
   ATP + pantetheine ⇌ ADP + proton + Pantetheine 4-phosphate  (cytosol)
   Genes: 749492.3.2821_7.peg

3. Phosphopantetheine Adenylyltransferase (Ec 2.7.7.3) (PTPAT)
   ATP + proton + Pantetheine 4-phosphate → Dephospho-CoA + Diphosphate  (cytosol)
   Genes: 749492.3.1304_15.peg

4. Dephospho Coenzyme A Kinase (DPCOAK), EC 2.7.1.24
   ATP + Dephospho-CoA → ADP + Coenzyme A + proton  (cytosol)
   Genes: 749492.3.952_12.peg

5. 2 dehydropantoate formaldehyde lyase 3 methyl 2 oxobutanoate forming (2DHPL)
   2-Dehydropantoate ⇌ 3-methyl-2-oxobutanoate + formaldehyde  (cytosol)
   Genes: HMPREF9495_RS09650

6. 3-methyl-2-oxobutanoate hydroxymethyltransferase (MOHMT), EC 2.1.2.11
   3-methyl-2-oxobutanoate + Water + 5,10-Methylenetetrahydrofolate → 2-Dehydropantoate + 5,6,7,8-Tetrahydrofolate  (cytosol)
   Genes: 749492.3.1254.peg

7. 2-dehydropantoate 2-reductase (DPR), EC 1.1.1.169
   2-Dehydropantoate + proton + Nicotinamide adenine dinucleotide phosphate - reduced → Nicotinamide adenine dinucleotide phosphate + (R)-Pantoate  (cytosol)
   Genes: 749492.3.1079.peg or 749492.3.1311.peg or 749492.3.2115.peg

8. pantothenate synthase (PANTS), EC 6.3.2.1
   beta-alanine + ATP + (R)-Pantoate → AMP + proton + (R)-Pantothenate + Diphosphate  (cytosol)
   Genes: 749492.3.1252.peg or 749492.3.1253.peg

9. Pantothenate Kinase (PNTK), EC 2.7.1.33
   ATP + (R)-Pantothenate → D-4-Phosphopantothenate + ADP + proton  (cytosol)
   Genes: 749492.3.2821_7.peg

10. Phosphopantothenate-Cysteine Ligase (PPNCL3), EC 6.3.2.-, 6.3.2.5
   D-4-Phosphopantothenate + ATP + L-cysteine → N-((R)-4-Phosphopantothenoyl)-L-cysteine + AMP + proton + Diphosphate  (cytosol)
   Genes: HMPREF9495_RS15300

11. Phosphopantothenoylcysteine Decarboxylase (PPCDC), EC 4.1.1.36
   N-((R)-4-Phosphopantothenoyl)-L-cysteine + proton → Carbon dioxide + Pantetheine 4-phosphate  (cytosol)
   Genes: 749492.3.2312.peg

12. (R)-4-Phosphopantothenate:L-Cysteine Ligase Ec:6.3.2.5 (r0671)
   D-4-Phosphopantothenate + CTP + L-cysteine → N-((R)-4-Phosphopantothenoyl)-L-cysteine + CMP + proton + Diphosphate  (cytosol)
   Genes: 749492.3.2313.peg

Genes: HMPREF9495_RS09650, HMPREF9495_RS08580, WP_002409288.1, HMPREF9495_RS12640, 749492.3.952_12.peg, 749492.3.1079.peg, 749492.3.1311.peg, 749492.3.2115.peg, 749492.3.1254.peg, 749492.3.1252.peg, 749492.3.1253.peg, 749492.3.2821_7.peg, 749492.3.2312.peg, HMPREF9495_RS15300, 749492.3.1304_15.peg, 749492.3.2313.peg